Pentose phosphate pathway - Alteromonas macleodii Black Sea 11
KEGG pathway amk00030
Organism: Alteromonas macleodii Black Sea 11 (Prokaryotes > Bacteria > other Gammaproteobacteria > Alteromonas)
Projected from a reference pathway through KEGG orthologs, so not all of it need apply to this organism.
Class: Metabolism > Carbohydrate metabolism

The pentose phosphate pathway is a process of glucose turnover that produces NADPH as reducing equivalents and pentoses as essential parts of nucleotides. There are two different phases in the pathway. One is irreversible oxidative phase in which glucose-6P is converted to ribulose-5P by oxidative decarboxylation, and NADPH is generated. The other is reversible non-oxidative phase in which phosphorylated sugars are interconverted to generate xylulose-5P, ribulose-5P, and ribose-5P. Phosphoribosyl pyrophosphate (PRPP) formed from ribose-5P is an activated compound used in the biosynthesis of histidine and purine/pyrimidine nucleotides. This pathway map also shows the Entner-Doudoroff pathway where 6-P-gluconate is dehydrated and then cleaved into pyruvate and glyceraldehyde-3P.

Pentose phosphate pathway (Pentose phosphate cycle) (module M00004, complete in this genome)
Step 1: beta-D-Glucose 6-phosphate => D-Glucono-1,5-lactone 6-phosphate. beta-D-Glucose 6-phosphate + NADP+ <=> D-Glucono-1,5-lactone 6-phosphate + NADPH + H+ (R02736, EC 1.1.1.363, 1.1.1.49). Catalysed by glucose-6-phosphate 1-dehydrogenase: AMBLS11_11040. Alternatively: beta-D-Glucose 6-phosphate + NAD+ <=> D-Glucono-1,5-lactone 6-phosphate + NADH + H+ (R10907, EC 1.1.1.363). Catalysed by glucose-6-phosphate 1-dehydrogenase: AMBLS11_11040.
Step 2: D-Glucono-1,5-lactone 6-phosphate => 6-Phospho-D-gluconate. D-Glucono-1,5-lactone 6-phosphate + H2O <=> 6-Phospho-D-gluconate (R02035, EC 3.1.1.31). Catalysed by 6-phosphogluconolactonase: AMBLS11_11035.
Step 3: 6-Phospho-D-gluconate => D-Ribulose 5-phosphate. 6-Phospho-D-gluconate + NADP+ <=> D-Ribulose 5-phosphate + CO2 + NADPH + H+ (R01528, EC 1.1.1.44). Catalysed by 6-phosphogluconate dehydrogenase: AMBLS11_10985. Alternatively: 6-Phospho-D-gluconate + NAD+ <=> D-Ribulose 5-phosphate + CO2 + NADH + H+ (R10221, EC 1.1.1.343). Catalysed by 6-phosphogluconate dehydrogenase: AMBLS11_10985.
Step 4: D-Ribulose 5-phosphate <=> D-Xylulose 5-phosphate (R01529, EC 5.1.3.1). Catalysed by ribulose-phosphate 3-epimerase: AMBLS11_01975.
Step 5: From the product of step 3: D-Ribulose 5-phosphate <=> D-Ribose 5-phosphate. D-Ribose 5-phosphate <=> D-Ribulose 5-phosphate (R01056, EC 5.3.1.6). Catalysed by ribose 5-phosphate isomerase A: AMBLS11_13870.
Step 6: D-Ribose 5-phosphate + D-Xylulose 5-phosphate <=> Sedoheptulose 7-phosphate + D-Glyceraldehyde 3-phosphate. Sedoheptulose 7-phosphate + D-Glyceraldehyde 3-phosphate <=> D-Ribose 5-phosphate + D-Xylulose 5-phosphate (R01641, EC 2.2.1.1). Catalysed by transketolase: AMBLS11_03770, AMBLS11_18470.
Step 7: Sedoheptulose 7-phosphate + D-Glyceraldehyde 3-phosphate <=> D-Erythrose 4-phosphate + D-Fructose 6-phosphate (R08575, EC 2.2.1.2). Catalysed by transaldolase: AMBLS11_14305, AMBLS11_18485.
Step 8: D-Erythrose 4-phosphate + D-Xylulose 5-phosphate <=> D-Fructose 6-phosphate + D-Glyceraldehyde 3-phosphate. D-Fructose 6-phosphate + D-Glyceraldehyde 3-phosphate <=> D-Erythrose 4-phosphate + D-Xylulose 5-phosphate (R01067, EC 2.2.1.1). Catalysed by transketolase: AMBLS11_03770, AMBLS11_18470.
Step 9: D-Fructose 6-phosphate <=> alpha-D-Glucose 6-phosphate. alpha-D-Glucose 6-phosphate <=> D-Fructose 6-phosphate (R13199, EC 5.3.1.9). Catalysed by glucose-6-phosphate isomerase: pgi (AMBLS11_14310).
Step 10: alpha-D-Glucose 6-phosphate <=> beta-D-Glucose 6-phosphate (R02739, EC 5.3.1.9). Catalysed by glucose-6-phosphate isomerase: pgi.

Entner-Doudoroff pathway, glucose-6P => glyceraldehyde-3P + pyruvate (module M00008, complete in this genome)
Step 1: beta-D-Glucose 6-phosphate => D-Glucono-1,5-lactone 6-phosphate. Reaction R02736 (AMBLS11_11040), as in step 1 of module M00004.
Step 2: D-Glucono-1,5-lactone 6-phosphate => 6-Phospho-D-gluconate. Reaction R02035 (AMBLS11_11035), as in step 2 of module M00004.
Step 3: 6-Phospho-D-gluconate => 2-Dehydro-3-deoxy-6-phospho-D-gluconate. 6-Phospho-D-gluconate <=> 2-Dehydro-3-deoxy-6-phospho-D-gluconate + H2O (R02036, EC 4.2.1.12). Catalysed by phosphogluconate dehydratase: AMBLS11_11030.
Step 4: 2-Dehydro-3-deoxy-6-phospho-D-gluconate <=> D-Glyceraldehyde 3-phosphate + Pyruvate (R05605, EC 4.1.2.14). Catalysed by 2-dehydro-3-deoxyphosphogluconate aldolase / (4S)-4-hydroxy-2-oxoglutarate aldolase: AMBLS11_11020, AMBLS11_11165.

Further reactions
  D-Fructose 6-phosphate => D-Fructose 1,6-bisphosphate. ATP + D-Fructose 6-phosphate <=> ADP + D-Fructose 1,6-bisphosphate (R00756, EC 2.7.1.11). Catalysed by 6-phosphofructokinase 1: AMBLS11_09135.
  D-Fructose 1,6-bisphosphate <=> D-Glyceraldehyde 3-phosphate. D-Fructose 1,6-bisphosphate <=> Glycerone phosphate + D-Glyceraldehyde 3-phosphate (R01068, EC 4.1.2.13). Catalysed by fructose-bisphosphate aldolase, class I: AMBLS11_03785.
  D-Ribose 5-phosphate <=> 5-Phospho-alpha-D-ribose 1-diphosphate. ATP + D-Ribose 5-phosphate <=> AMP + 5-Phospho-alpha-D-ribose 1-diphosphate (R01049, EC 2.7.6.1). Catalysed by ribose-phosphate pyrophosphokinase: AMBLS11_06880.
  2-Dehydro-3-deoxy-D-gluconate => 2-Dehydro-3-deoxy-6-phospho-D-gluconate. ATP + 2-Dehydro-3-deoxy-D-gluconate <=> ADP + 2-Dehydro-3-deoxy-6-phospho-D-gluconate (R01541, EC 2.7.1.45). Catalysed by 2-dehydro-3-deoxygluconokinase: AMBLS11_11170.
  D-Fructose 1,6-bisphosphate => D-Fructose 6-phosphate. D-Fructose 1,6-bisphosphate + H2O <=> D-Fructose 6-phosphate + Orthophosphate (R00762, EC 3.1.3.11). Catalysed by fructose-1,6-bisphosphatase I: AMBLS11_00835.
  alpha-D-Glucose 6-phosphate <=> beta-D-Fructose 6-phosphate (R02740, EC 5.3.1.9). Catalysed by glucose-6-phosphate isomerase: pgi.
  D-Gluconic acid => 6-Phospho-D-gluconate. ATP + D-Gluconic acid <=> ADP + 6-Phospho-D-gluconate (R01737, EC 2.7.1.12). Catalysed by gluconokinase: AMBLS11_15880.
  D-Ribose <=> D-Ribose 5-phosphate. ATP + D-Ribose <=> ADP + D-Ribose 5-phosphate (R01051, EC 2.7.1.15). Catalysed by ribokinase: AMBLS11_13850.
  alpha-D-Ribose 1-phosphate <=> D-Ribose 5-phosphate (R01057, EC 5.4.2.2). Catalysed by phosphoglucomutase: AMBLS11_06995.
  Deoxyribose <=> 2-Deoxy-D-ribose 5-phosphate. 2-Deoxy-D-ribose 5-phosphate + ADP <=> Deoxyribose + ATP (R02750, EC 2.7.1.15). Catalysed by ribokinase: AMBLS11_13850.

Compounds on the reference map, across all species
Pyruvate; D-Glucose; D-Fructose 6-phosphate; D-Ribose 5-phosphate; D-Glyceraldehyde 3-phosphate; 5-Phospho-alpha-D-ribose 1-diphosphate; D-Ribose; 3-Phospho-D-glycerate; D-Glucono-1,5-lactone; D-Ribulose 5-phosphate; 2-Dehydro-3-deoxy-D-gluconate; beta-D-Glucose; D-Xylulose 5-phosphate; D-Gluconic acid; D-Glycerate; D-Erythrose 4-phosphate; 6-Phospho-D-gluconate; D-Fructose 1,6-bisphosphate; D-Glyceraldehyde; alpha-D-Ribose 1-phosphate; 2-Phospho-D-glycerate; alpha-D-Glucose 6-phosphate; 2-Deoxy-D-ribose 1-phosphate; 2-Deoxy-D-ribose 5-phosphate; D-Ribose 1,5-bisphosphate; beta-D-Glucose 6-phosphate; D-Ribulose 1,5-bisphosphate; 6-Phospho-2-dehydro-D-gluconate; D-Glucono-1,5-lactone 6-phosphate; Deoxyribose; Sedoheptulose; 2-Amino-2-deoxy-D-gluconate; 2-Dehydro-3-deoxy-6-phospho-D-gluconate; Sedoheptulose 7-phosphate; D-arabino-Hex-3-ulose 6-phosphate; 2-Keto-D-gluconic acid; D-Glucosaminate-6-phosphate

Modules complete in this genome
  Pentose phosphate pathway (Pentose phosphate cycle) (M00004)
  PRPP biosynthesis, ribose-5P => PRPP (M00005)
  Pentose phosphate pathway, oxidative phase, glucose-6P => ribulose-5P (M00006)
  Pentose phosphate pathway, non-oxidative phase, fructose-6P => ribose-5P (M00007)
  Entner-Doudoroff pathway, glucose-6P => glyceraldehyde-3P + pyruvate (M00008)

Related pathways
  Glycolysis / Gluconeogenesis; Pentose and glucuronate interconversions; Galactose metabolism; Purine metabolism; Pyrimidine metabolism; Histidine metabolism; Glyoxylate and dicarboxylate metabolism; Vitamin B6 metabolism
